# Microbial metabolism in diverse environments - Thalassoporum mexicanum
KEGG pathway pseu01120
Organism: Thalassoporum mexicanum (Prokaryotes > Bacteria > Cyanobacteriota > Thalassoporum)
Projected from a reference pathway through KEGG orthologs, so not all of it need apply to this organism.
Class: Pathway map

Reductive pentose phosphate cycle (Calvin cycle) (module M00165, complete in this genome)
1. CO2 + D-Ribulose 1,5-bisphosphate <=> 3-Phospho-D-glycerate. D-Ribulose 1,5-bisphosphate + CO2 + H2O <=> 2 3-Phospho-D-glycerate (R00024, EC 4.1.1.39). Catalysed by ribulose-bisphosphate carboxylase large chain: Pse7367_0918; ribulose-bisphosphate carboxylase small chain: Pse7367_0916.
2. 3-Phospho-D-glycerate <=> 3-Phospho-D-glyceroyl phosphate. ATP + 3-Phospho-D-glycerate <=> ADP + 3-Phospho-D-glyceroyl phosphate (R01512, EC 2.7.2.3). Catalysed by phosphoglycerate kinase: Pse7367_2802.
3. 3-Phospho-D-glyceroyl phosphate <=> D-Glyceraldehyde 3-phosphate. D-Glyceraldehyde 3-phosphate + Orthophosphate + NAD+ <=> 3-Phospho-D-glyceroyl phosphate + NADH + H+ (R01061, EC 1.2.1.12, 1.2.1.59). Catalysed by glyceraldehyde 3-phosphate dehydrogenase (phosphorylating): Pse7367_1416; glyceraldehyde-3-phosphate dehydrogenase (NAD(P)+) (phosphorylating): Pse7367_0081. Alternatively: D-Glyceraldehyde 3-phosphate + Orthophosphate + NADP+ <=> 3-Phospho-D-glyceroyl phosphate + NADPH + H+ (R01063, EC 1.2.1.59). Catalysed by glyceraldehyde-3-phosphate dehydrogenase (NAD(P)+) (phosphorylating): Pse7367_0081.
4. D-Glyceraldehyde 3-phosphate <=> Glycerone phosphate (R01015, EC 5.3.1.1). Catalysed by triosephosphate isomerase (TIM): Pse7367_1201.
5. D-Glyceraldehyde 3-phosphate + Glycerone phosphate <=> D-Fructose 1,6-bisphosphate. D-Fructose 1,6-bisphosphate <=> Glycerone phosphate + D-Glyceraldehyde 3-phosphate (R01068, EC 4.1.2.13). Catalysed by fructose-bisphosphate aldolase, class I: Pse7367_1158.
6. D-Fructose 1,6-bisphosphate <=> D-Fructose 6-phosphate. D-Fructose 1,6-bisphosphate + H2O <=> D-Fructose 6-phosphate + Orthophosphate (R00762, EC 3.1.3.11). Catalysed by fructose-1,6-bisphosphatase I: Pse7367_2792; fructose-1,6-bisphosphatase II / sedoheptulose-1,7-bisphosphatase: Pse7367_2881.
7. D-Fructose 6-phosphate + D-Glyceraldehyde 3-phosphate <=> D-Erythrose 4-phosphate + D-Xylulose 5-phosphate (R01067, EC 2.2.1.1). Catalysed by transketolase: Pse7367_0242.
8. D-Erythrose 4-phosphate + Glycerone phosphate <=> Sedoheptulose 1,7-bisphosphate. Sedoheptulose 1,7-bisphosphate <=> Glycerone phosphate + D-Erythrose 4-phosphate (R01829, EC 4.1.2.13). Catalysed by fructose-bisphosphate aldolase, class I: Pse7367_1158.
9. From the product of step 7: D-Erythrose 4-phosphate + D-Fructose 6-phosphate <=> Sedoheptulose 7-phosphate + D-Glyceraldehyde 3-phosphate. Sedoheptulose 7-phosphate + D-Glyceraldehyde 3-phosphate <=> D-Erythrose 4-phosphate + D-Fructose 6-phosphate (R08575, EC 2.2.1.2). Catalysed by transaldolase: Pse7367_3560.
10. From the product of step 8: Sedoheptulose 1,7-bisphosphate <=> Sedoheptulose 7-phosphate. Sedoheptulose 1,7-bisphosphate + H2O <=> Sedoheptulose 7-phosphate + Orthophosphate (R01845, EC 3.1.3.11, 3.1.3.37). Catalysed by fructose-1,6-bisphosphatase II / sedoheptulose-1,7-bisphosphatase: Pse7367_2881.
11. Sedoheptulose 7-phosphate + D-Glyceraldehyde 3-phosphate <=> D-Ribose 5-phosphate + D-Xylulose 5-phosphate (R01641, EC 2.2.1.1). Catalysed by transketolase: Pse7367_0242.
12. D-Ribose 5-phosphate <=> D-Ribulose 5-phosphate (R01056, EC 5.3.1.6). Catalysed by ribose 5-phosphate isomerase A: Pse7367_1184.
13. From the product of step 11: D-Xylulose 5-phosphate <=> D-Ribulose 5-phosphate. D-Ribulose 5-phosphate <=> D-Xylulose 5-phosphate (R01529, EC 5.1.3.1). Catalysed by ribulose-phosphate 3-epimerase: Pse7367_1128.
14. D-Ribulose 5-phosphate <=> D-Ribulose 1,5-bisphosphate. ATP + D-Ribulose 5-phosphate <=> ADP + D-Ribulose 1,5-bisphosphate (R01523, EC 2.7.1.19). Catalysed by phosphoribulokinase: Pse7367_0109.

Pentose phosphate pathway (Pentose phosphate cycle) (module M00004, complete in this genome)
1. beta-D-Glucose 6-phosphate <=> D-Glucono-1,5-lactone 6-phosphate. beta-D-Glucose 6-phosphate + NADP+ <=> D-Glucono-1,5-lactone 6-phosphate + NADPH + H+ (R02736, EC 1.1.1.363, 1.1.1.49). Catalysed by glucose-6-phosphate 1-dehydrogenase: Pse7367_0737. Alternatively: beta-D-Glucose 6-phosphate + NAD+ <=> D-Glucono-1,5-lactone 6-phosphate + NADH + H+ (R10907, EC 1.1.1.363). Catalysed by glucose-6-phosphate 1-dehydrogenase: Pse7367_0737.
2. D-Glucono-1,5-lactone 6-phosphate <=> 6-Phospho-D-gluconate. D-Glucono-1,5-lactone 6-phosphate + H2O <=> 6-Phospho-D-gluconate (R02035, EC 3.1.1.31). Catalysed by 6-phosphogluconolactonase: Pse7367_2855.
3. 6-Phospho-D-gluconate <=> D-Ribulose 5-phosphate. 6-Phospho-D-gluconate + NADP+ <=> D-Ribulose 5-phosphate + CO2 + NADPH + H+ (R01528, EC 1.1.1.44). Catalysed by 6-phosphogluconate dehydrogenase: Pse7367_0601. Alternatively: 6-Phospho-D-gluconate + NAD+ <=> D-Ribulose 5-phosphate + CO2 + NADH + H+ (R10221, EC 1.1.1.343). Catalysed by 6-phosphogluconate dehydrogenase: Pse7367_0601.
4. D-Ribulose 5-phosphate <=> D-Xylulose 5-phosphate. Reaction R01529 (Pse7367_1128), as in step 13 of module M00165.
5. From the product of step 3: D-Ribulose 5-phosphate <=> D-Ribose 5-phosphate. Reaction R01056 (Pse7367_1184), as in step 12 of module M00165.
6. D-Ribose 5-phosphate + D-Xylulose 5-phosphate <=> Sedoheptulose 7-phosphate + D-Glyceraldehyde 3-phosphate. Reaction R01641 (Pse7367_0242), as in step 11 of module M00165.
7. Sedoheptulose 7-phosphate + D-Glyceraldehyde 3-phosphate <=> D-Erythrose 4-phosphate + D-Fructose 6-phosphate. Reaction R08575 (Pse7367_3560), as in step 9 of module M00165.
8. D-Erythrose 4-phosphate + D-Xylulose 5-phosphate <=> D-Fructose 6-phosphate + D-Glyceraldehyde 3-phosphate. Reaction R01067 (Pse7367_0242), as in step 7 of module M00165.
9. D-Fructose 6-phosphate <=> alpha-D-Glucose 6-phosphate. alpha-D-Glucose 6-phosphate <=> D-Fructose 6-phosphate (R13199, EC 5.3.1.9). Catalysed by glucose-6-phosphate isomerase: Pse7367_0967.
10. alpha-D-Glucose 6-phosphate <=> beta-D-Glucose 6-phosphate (R02739, EC 5.3.1.9). Catalysed by glucose-6-phosphate isomerase: Pse7367_0967.

Assimilatory sulfate reduction, sulfate => H2S (module M00176, complete in this genome)
1. Sulfate <=> Adenylyl sulfate. ATP + Sulfate <=> Diphosphate + Adenylyl sulfate (R00529, EC 2.7.7.4). Catalysed by sulfate adenylyltransferase: Pse7367_3142.
2. Adenylyl sulfate <=> 3'-Phosphoadenylyl sulfate. ATP + Adenylyl sulfate <=> ADP + 3'-Phosphoadenylyl sulfate (R00509, EC 2.7.1.25). Catalysed by adenylylsulfate kinase: Pse7367_1348.
3. 3'-Phosphoadenylyl sulfate <=> Sulfite. Thioredoxin + 3'-Phosphoadenylyl sulfate <=> Thioredoxin disulfide + Sulfite + Adenosine 3',5'-bisphosphate (R02021, EC 1.8.4.8). Catalysed by phosphoadenosine phosphosulfate reductase: Pse7367_2533.
4. Sulfite <=> Hydrogen sulfide. Hydrogen sulfide + 6 Oxidized ferredoxin + 3 H2O <=> Sulfite + 6 Reduced ferredoxin + 6 H+ (R00859, EC 1.8.7.1). Catalysed by sulfite reductase (ferredoxin): Pse7367_1946.

Assimilatory nitrate reduction, nitrate => ammonia (module M00531, complete in this genome)
1. Nitrate <=> Nitrite. Nitrite + H2O + 2 Oxidized ferredoxin <=> Nitrate + 2 Reduced ferredoxin (R00791, EC 1.7.7.2). Catalysed by ferredoxin-nitrate reductase: Pse7367_2351.
2. Nitrite <=> Ammonia. Ammonia + 2 H2O + 6 Oxidized ferredoxin <=> Nitrite + 6 Reduced ferredoxin + 6 H+ (R00790, EC 1.7.7.1). Catalysed by ferredoxin-nitrite reductase: Pse7367_2346.

CAM (Crassulacean acid metabolism), dark (module M00168, complete in this genome)
1. Phosphoenolpyruvate + CO2 <=> Oxaloacetate. Orthophosphate + Oxaloacetate <=> H2O + Phosphoenolpyruvate + CO2 (R00345, EC 4.1.1.31). Catalysed by phosphoenolpyruvate carboxylase: Pse7367_2737.
2. Oxaloacetate <=> (S)-Malate. (S)-Malate + NAD+ <=> Oxaloacetate + NADH + H+ (R00342, EC 1.1.1.37). Catalysed by malate dehydrogenase: Pse7367_0256.

Further reactions
  Acetyl-CoA <=> Malonyl-CoA. ATP + Acetyl-CoA + HCO3- <=> ADP + Orthophosphate + Malonyl-CoA (R00742, EC 6.4.1.2). Catalysed by acetyl-CoA carboxylase, biotin carboxylase subunit: Pse7367_3152; acetyl-CoA carboxylase carboxyl transferase subunit alpha: Pse7367_1569; acetyl-CoA carboxylase carboxyl transferase subunit beta: Pse7367_1315; acetyl-CoA carboxylase biotin carboxyl carrier protein: Pse7367_2120.
  Succinate <=> Fumarate. Quinone + Succinate <=> Hydroquinone + Fumarate (R02164, EC 1.3.5.1). Catalysed by succinate dehydrogenase flavoprotein subunit: Pse7367_0136; succinate dehydrogenase iron-sulfur subunit: Pse7367_2871; succinate dehydrogenase cytochrome b subunit: Pse7367_2872.
  Fumarate <=> (S)-Malate. (S)-Malate <=> Fumarate + H2O (R01082, EC 4.2.1.2). Catalysed by fumarate hydratase, class II: Pse7367_1039.
  2-Hydroxymuconate <=> gamma-Oxalocrotonate (R03966, EC 5.3.2.6). Catalysed by 4-oxalocrotonate tautomerase: Pse7367_2399.
  2-Hydroxy-5-methyl-cis,cis-muconate <=> 2-Oxo-5-methyl-cis-muconate (R05389, EC 5.3.2.6). Catalysed by 4-oxalocrotonate tautomerase: Pse7367_2399.
  Pyruvate <=> Phosphoenolpyruvate. ATP + Pyruvate + H2O <=> AMP + Phosphoenolpyruvate + Orthophosphate (R00199, EC 2.7.9.2). Catalysed by pyruvate, water dikinase: Pse7367_3238.
  Isocitrate <=> cis-Aconitate. Isocitrate <=> cis-Aconitate + H2O (R01900, EC 4.2.1.3). Catalysed by aconitate hydratase 2 / 2-methylisocitrate dehydratase: Pse7367_2960.
  cis-Aconitate <=> Citrate. Citrate <=> cis-Aconitate + H2O (R01325, EC 4.2.1.3). Catalysed by aconitate hydratase 2 / 2-methylisocitrate dehydratase: Pse7367_2960.
  2-Oxoglutarate + Acetyl-CoA <=> (R)-2-Hydroxybutane-1,2,4-tricarboxylate. Acetyl-CoA + H2O + 2-Oxoglutarate <=> (R)-2-Hydroxybutane-1,2,4-tricarboxylate + CoA (R00271, EC 2.3.3.14). Catalysed by homocitrate synthase: Pse7367_2223.
  Oxaloacetate + Acetyl-CoA <=> Citrate. Citrate + CoA <=> Acetyl-CoA + H2O + Oxaloacetate (R00351, EC 2.3.3.1, 2.3.3.5). Catalysed by citrate synthase: Pse7367_2501.
  2-Oxoglutarate <=> L-Glutamate. L-Glutamate + NADP+ + H2O <=> 2-Oxoglutarate + Ammonia + NADPH + H+ (R00248, EC 1.4.1.4). Catalysed by glutamate dehydrogenase (NADP+): Pse7367_2193.
  5-Oxopentanoate <=> Glutarate. 5-Oxopentanoate + NAD+ + H2O <=> Glutarate + NADH + H+ (R02401, EC 1.2.1.20). Catalysed by succinate-semialdehyde dehydrogenase / glutarate-semialdehyde dehydrogenase: Pse7367_0141.
  Glycine <=> L-Serine. 5,10-Methylenetetrahydrofolate + Glycine + H2O <=> Tetrahydrofolate + L-Serine (R00945, EC 2.1.2.1). Catalysed by glycine hydroxymethyltransferase: Pse7367_0860.
  2-Phospho-D-glycerate <=> Phosphoenolpyruvate. 2-Phospho-D-glycerate <=> Phosphoenolpyruvate + H2O (R00658, EC 4.2.1.11). Catalysed by enolase 1/2/3: Pse7367_0786.
  Acetate <=> Acetyl phosphate. ATP + Acetate <=> ADP + Acetyl phosphate (R00315, EC 2.7.2.1). Catalysed by acetate kinase: Pse7367_3526.
  Acetate <=> Acetyl-CoA. ATP + Acetate + CoA <=> AMP + Diphosphate + Acetyl-CoA (R00235, EC 6.2.1.1). Catalysed by acetyl-CoA synthetase: Pse7367_2044.
  10-Formyltetrahydrofolate <=> 5,10-Methenyltetrahydrofolate. 5,10-Methenyltetrahydrofolate + H2O <=> 10-Formyltetrahydrofolate + H+ (R01655, EC 3.5.4.9). Catalysed by methylenetetrahydrofolate dehydrogenase (NADP+) / methenyltetrahydrofolate cyclohydrolase: Pse7367_3486.
  5,10-Methenyltetrahydrofolate <=> 5,10-Methylenetetrahydrofolate. 5,10-Methylenetetrahydrofolate + NADP+ <=> 5,10-Methenyltetrahydrofolate + NADPH (R01220, EC 1.5.1.5). Catalysed by methylenetetrahydrofolate dehydrogenase (NADP+) / methenyltetrahydrofolate cyclohydrolase: Pse7367_3486.
  5,10-Methylenetetrahydrofolate <=> 5-Methyltetrahydrofolate. 5-Methyltetrahydrofolate + NAD+ <=> 5,10-Methylenetetrahydrofolate + NADH + H+ (R07168, EC 1.5.1.54). Catalysed by methylenetetrahydrofolate reductase (NADH): Pse7367_2020.
  (2R)-O-Phospho-3-sulfolactate <=> (2R)-3-Sulfolactate. (2R)-O-Phospho-3-sulfolactate + H2O <=> (2R)-3-Sulfolactate + Orthophosphate (R05789, EC 3.1.3.71). Catalysed by 2-phosphosulfolactate phosphatase: Pse7367_0971.
  (2R)-3-Sulfolactate <=> 3-Sulfopyruvate. (2R)-3-Sulfolactate + NAD+ <=> 3-Sulfopyruvate + NADH + H+ (R07136, EC 1.1.1.37). Catalysed by malate dehydrogenase: Pse7367_0256.
  L-Aspartate <=> 4-Phospho-L-aspartate. ATP + L-Aspartate <=> ADP + 4-Phospho-L-aspartate (R00480, EC 2.7.2.4). Catalysed by aspartate kinase: Pse7367_0517.
  4-Phospho-L-aspartate <=> L-Aspartate 4-semialdehyde. L-Aspartate 4-semialdehyde + Orthophosphate + NADP+ <=> 4-Phospho-L-aspartate + NADPH + H+ (R02291, EC 1.2.1.11). Catalysed by aspartate-semialdehyde dehydrogenase: Pse7367_2739.
  2-Dehydro-3-deoxy-6-phospho-D-gluconate <=> Pyruvate + D-Glyceraldehyde 3-phosphate. 2-Dehydro-3-deoxy-6-phospho-D-gluconate <=> D-Glyceraldehyde 3-phosphate + Pyruvate (R05605, EC 4.1.2.14). Catalysed by 2-dehydro-3-deoxyphosphogluconate aldolase / (4S)-4-hydroxy-2-oxoglutarate aldolase: Pse7367_1372.
  D-Fructose 6-phosphate <=> D-Fructose 1,6-bisphosphate. ATP + D-Fructose 6-phosphate <=> ADP + D-Fructose 1,6-bisphosphate (R00756, EC 2.7.1.11). Catalysed by ATP-dependent phosphofructokinase / diphosphate-dependent phosphofructokinase: Pse7367_3488.
  Oxaloacetate <=> Phosphoenolpyruvate. ATP + Oxaloacetate <=> ADP + Phosphoenolpyruvate + CO2 (R00341, EC 4.1.1.49). Catalysed by phosphoenolpyruvate carboxykinase (ATP): Pse7367_1879.
  (Z)-But-2-ene-1,2,3-tricarboxylate <=> (2S,3R)-3-Hydroxybutane-1,2,3-tricarboxylate. (2S,3R)-3-Hydroxybutane-1,2,3-tricarboxylate <=> (Z)-But-2-ene-1,2,3-tricarboxylate + H2O (R04425, EC 4.2.1.99). Catalysed by aconitate hydratase 2 / 2-methylisocitrate dehydratase: Pse7367_2960.
  Acetaldehyde <=> Acetate. Acetaldehyde + NAD+ + H2O <=> Acetate + NADH + H+ (R00710, EC 1.2.1.3). Catalysed by aldehyde dehydrogenase (NAD+): Pse7367_2269.
  Glycolate <=> Glyoxylate. Glycolate + Oxygen <=> Glyoxylate + Hydrogen peroxide (R00475, EC 1.1.3.15). Catalysed by glycolate dehydrogenase FAD-linked subunit: Pse7367_3372; glycolate dehydrogenase FAD-binding subunit: Pse7367_3109; glycolate dehydrogenase iron-sulfur subunit: Pse7367_1508.
  Glycolate <=> Glyoxylate. Glycolate + Acceptor <=> Glyoxylate + Reduced acceptor (R00476, EC 1.1.99.14). Catalysed by glycolate dehydrogenase FAD-linked subunit: Pse7367_3372; glycolate dehydrogenase FAD-binding subunit: Pse7367_3109; glycolate dehydrogenase iron-sulfur subunit: Pse7367_1508.
  Pyruvate <=> Phosphoenolpyruvate. ATP + Pyruvate <=> ADP + Phosphoenolpyruvate (R00200, EC 2.7.1.40). Catalysed by pyruvate kinase: Pse7367_1022, Pse7367_2177.
  Pyruvate <=> Acetyl-CoA. Pyruvate + CoA + NAD+ <=> Acetyl-CoA + CO2 + NADH + H+ (R00209, EC 1.2.1.104). Catalysed by pyruvate dehydrogenase E1 component subunit alpha: Pse7367_0372; pyruvate dehydrogenase E1 component subunit beta: Pse7367_1232; dihydrolipoyl dehydrogenase: Pse7367_0892; pyruvate dehydrogenase E2 component (dihydrolipoyllysine-residue acetyltransferase): Pse7367_0465.
  Succinate semialdehyde <=> Succinate. Succinate semialdehyde + NAD+ + H2O <=> Succinate + NADH + H+ (R00713, EC 1.2.1.16). Catalysed by succinate-semialdehyde dehydrogenase / glutarate-semialdehyde dehydrogenase: Pse7367_0141.
  Succinate semialdehyde <=> Succinate. Succinate semialdehyde + NADP+ + H2O <=> Succinate + NADPH + H+ (R00714, EC 1.2.1.16, 1.2.1.79). Catalysed by succinate-semialdehyde dehydrogenase / glutarate-semialdehyde dehydrogenase: Pse7367_0141.
  L-Glutamate <=> L-Glutamine. 2 L-Glutamate + 2 Oxidized ferredoxin <=> L-Glutamine + 2-Oxoglutarate + 2 Reduced ferredoxin + 2 H+ (R00021, EC 1.4.7.1). Catalysed by glutamate synthase (ferredoxin): Pse7367_2837.
  2-Oxoglutarate <=> Succinyl-CoA. 2-Oxoglutarate + CoA + NAD+ <=> Succinyl-CoA + CO2 + NADH + H+ (R08549, EC 1.2.1.105). Catalysed by dihydrolipoyl dehydrogenase: Pse7367_0892.
  L-Glutamate <=> L-Glutamyl-tRNA(Glu). tRNA(Glu) + L-Glutamate + ATP <=> L-Glutamyl-tRNA(Glu) + Diphosphate + AMP (R05578, EC 6.1.1.17). Catalysed by glutamyl-tRNA synthetase: Pse7367_0428.
  L-Glutamyl-tRNA(Glu) <=> (S)-4-Amino-5-oxopentanoate. L-Glutamyl-tRNA(Glu) + NADPH + H+ <=> (S)-4-Amino-5-oxopentanoate + tRNA(Glu) + NADP+ (R04109, EC 1.2.1.70). Catalysed by glutamyl-tRNA reductase: Pse7367_2882.
  (S)-4-Amino-5-oxopentanoate <=> 5-Aminolevulinate. 5-Aminolevulinate <=> (S)-4-Amino-5-oxopentanoate (R02272, EC 5.4.3.8). Catalysed by glutamate-1-semialdehyde 2,1-aminomutase: Pse7367_0045.
  5-Aminolevulinate <=> Porphobilinogen. 2 5-Aminolevulinate <=> Porphobilinogen + 2 H2O (R00036, EC 4.2.1.24). Catalysed by porphobilinogen synthase: Pse7367_2495.
  Porphobilinogen <=> Hydroxymethylbilane. 4 Porphobilinogen + H2O <=> Hydroxymethylbilane + 4 Ammonia (R00084, EC 2.5.1.61). Catalysed by hydroxymethylbilane synthase: Pse7367_0993.
  Hydroxymethylbilane <=> Uroporphyrinogen III. Hydroxymethylbilane <=> Uroporphyrinogen III + H2O (R03165, EC 4.2.1.75). Catalysed by uroporphyrinogen III methyltransferase / synthase: Pse7367_0583.
  Uroporphyrinogen III <=> Precorrin 2. 2 S-Adenosyl-L-methionine + Uroporphyrinogen III <=> 2 S-Adenosyl-L-homocysteine + Precorrin 2 (R03194, EC 2.1.1.107). Catalysed by uroporphyrin-III C-methyltransferase: Pse7367_2204; uroporphyrinogen III methyltransferase / synthase: Pse7367_0583.
  Isocitrate <=> 2-Oxoglutarate. Isocitrate + NAD+ <=> 2-Oxoglutarate + CO2 + NADH + H+ (R00709, EC 1.1.1.41). Catalysed by isocitrate dehydrogenase (NAD+): Pse7367_0767.
  3-Phospho-D-glycerate <=> 3-Phosphonooxypyruvate. 3-Phospho-D-glycerate + NAD+ <=> 3-Phosphonooxypyruvate + NADH + H+ (R01513, EC 1.1.1.95). Catalysed by D-3-phosphoglycerate dehydrogenase / 2-oxoglutarate reductase: Pse7367_2029.
  D-Glyceraldehyde 3-phosphate <=> 3-Phospho-D-glycerate. D-Glyceraldehyde 3-phosphate + NADP+ + H2O <=> 3-Phospho-D-glycerate + NADPH + H+ (R01058, EC 1.2.1.9). Catalysed by glyceraldehyde-3-phosphate dehydrogenase (NADP+): Pse7367_1856.
  D-Fructose 6-phosphate <=> D-Erythrose 4-phosphate. D-Fructose 6-phosphate + Orthophosphate <=> Acetyl phosphate + D-Erythrose 4-phosphate + H2O (R00761, EC 4.1.2.22). Catalysed by xylulose-5-phosphate/fructose-6-phosphate phosphoketolase: Pse7367_2194.
  D-Fructose 6-phosphate <=> D-Fructose 1,6-bisphosphate. Diphosphate + D-Fructose 6-phosphate <=> Orthophosphate + D-Fructose 1,6-bisphosphate (R00764, EC 2.7.1.90). Catalysed by ATP-dependent phosphofructokinase / diphosphate-dependent phosphofructokinase: Pse7367_3488.
  D-Ribose 5-phosphate <=> 5-Phospho-alpha-D-ribose 1-diphosphate. ATP + D-Ribose 5-phosphate <=> AMP + 5-Phospho-alpha-D-ribose 1-diphosphate (R01049, EC 2.7.6.1). Catalysed by ribose-phosphate pyrophosphokinase: Pse7367_1065.
  L-Serine <=> O-Acetyl-L-serine. L-Serine + Acetyl-CoA <=> O-Acetyl-L-serine + CoA (R00586, EC 2.3.1.30). Catalysed by serine O-acetyltransferase: Pse7367_1125, Pse7367_2743.
  Hydrogen sulfide + O-Acetyl-L-serine <=> Acetate + L-Cysteine. O-Acetyl-L-serine + Hydrogen sulfide <=> L-Cysteine + Acetate (R00897, EC 2.5.1.47). Catalysed by cysteine synthase: Pse7367_0421, Pse7367_1774.
  L-Serine <=> 5,10-Methylenetetrahydromethanopterin. L-Serine + 5,6,7,8-Tetrahydromethanopterin <=> 5,10-Methylenetetrahydromethanopterin + Glycine + H2O (R09099, EC 2.1.2.1). Catalysed by glycine hydroxymethyltransferase: Pse7367_0860.
  2-Phospho-D-glycerate <=> 3-Phospho-D-glycerate (R01518, EC 5.4.2.12). Catalysed by 2,3-bisphosphoglycerate-independent phosphoglycerate mutase: Pse7367_0518.
  alpha-D-Glucose 6-phosphate <=> beta-D-Fructose 6-phosphate (R02740, EC 5.3.1.9). Catalysed by glucose-6-phosphate isomerase: Pse7367_0967.
  4-Hydroxybenzoate <=> Phenol. 4-Hydroxybenzoate <=> Phenol + CO2 (R01238, EC 4.1.1.61). Catalysed by flavin prenyltransferase: Pse7367_1288.
  L-Aspartate 4-semialdehyde <=> (2S,4S)-4-Hydroxy-2,3,4,5-tetrahydrodipicolinate. L-Aspartate 4-semialdehyde + Pyruvate <=> (2S,4S)-4-Hydroxy-2,3,4,5-tetrahydrodipicolinate + H2O (R10147, EC 4.3.3.7). Catalysed by 4-hydroxy-tetrahydrodipicolinate synthase: Pse7367_2740.
  Urea <=> HCO3- + Ammonia. Urea + 2 H2O <=> HCO3- + 2 Ammonia (R13420, EC 3.5.1.5). Catalysed by urease subunit alpha: Pse7367_2968; urease subunit beta: Pse7367_2967; urease subunit gamma: Pse7367_2965.
  Ammonia <=> L-Glutamine. ATP + L-Glutamate + Ammonia <=> ADP + Orthophosphate + L-Glutamine (R00253, EC 6.3.1.2). Catalysed by glutamine synthetase: Pse7367_1305.
  Acrylamide <=> Acrylonitrile. Acrylamide <=> Acrylonitrile + H2O (R05379, EC 4.2.1.84). Catalysed by nitrile hydratase subunit alpha: Pse7367_2071; nitrile hydratase subunit beta: Pse7367_1910, Pse7367_2072.
  3'-Phosphoadenylyl sulfate <=> Adenylyl sulfate. 3'-Phosphoadenylyl sulfate + H2O <=> Adenylyl sulfate + Orthophosphate (R00508, EC 3.1.3.7). Catalysed by 3'(2'), 5'-bisphosphate nucleotidase: Pse7367_1825, Pse7367_2164.
  Thiosulfate <=> Sulfite. Thiosulfate + Cyanide ion <=> Sulfite + Thiocyanate (R01931, EC 2.8.1.1). Catalysed by thiosulfate/3-mercaptopyruvate sulfurtransferase: Pse7367_2788, Pse7367_3586, Pse7367_3673.
  UDP-glucose <=> UDP-glucuronate. UDP-glucose + H2O + 2 NAD+ <=> UDP-glucuronate + 2 NADH + 2 H+ (R00286, EC 1.1.1.22). Catalysed by UDPglucose 6-dehydrogenase: Pse7367_0928.
  Ethanol <=> Acetaldehyde. Ethanol + NADP+ <=> Acetaldehyde + NADPH + H+ (R00746, EC 1.1.1.2). Catalysed by alcohol/geraniol dehydrogenase (NADP+): Pse7367_0781.
  D-Fructose 1-phosphate <=> Glycerone phosphate. D-Fructose 1-phosphate <=> Glycerone phosphate + D-Glyceraldehyde (R02568, EC 4.1.2.13). Catalysed by fructose-bisphosphate aldolase, class I: Pse7367_1158.
  D-Glucose 1-phosphate <=> alpha-D-Glucose. D-Glucose 1-phosphate + H2O <=> alpha-D-Glucose + Orthophosphate (R00947, EC 3.1.3.10). Catalysed by glucose-1-phosphatase: Pse7367_0404.
  beta-D-Glucose <=> beta-D-Glucose 6-phosphate. ATP + beta-D-Glucose <=> ADP + beta-D-Glucose 6-phosphate (R01600, EC 2.7.1.2). Catalysed by glucokinase: Pse7367_2883.
  beta-D-Glucose <=> beta-D-Glucose 6-phosphate. Polyphosphate + beta-D-Glucose <=> Polyphosphate + beta-D-Glucose 6-phosphate (R02187, EC 2.7.1.63). Catalysed by polyphosphate glucokinase: Pse7367_2358.
  alpha-D-Glucose <=> alpha-D-Glucose 6-phosphate. ATP + alpha-D-Glucose <=> ADP + alpha-D-Glucose 6-phosphate (R01786, EC 2.7.1.2). Catalysed by glucokinase: Pse7367_2883.
  alpha-D-Glucose <=> alpha-D-Glucose 6-phosphate. Polyphosphate + alpha-D-Glucose <=> Polyphosphate + alpha-D-Glucose 6-phosphate (R02189, EC 2.7.1.63). Catalysed by polyphosphate glucokinase: Pse7367_2358.
  D-Glucose 1-phosphate <=> alpha-D-Glucose 6-phosphate (R00959, EC 5.4.2.2). Catalysed by phosphoglucomutase: Pse7367_2768.
  Benzoyl phosphate <=> Benzoate. Benzoyl phosphate + H2O <=> Benzoate + Orthophosphate (R01421, EC 3.6.1.7). Catalysed by acylphosphatase: Pse7367_2650.
  Pyridoxamine <=> Pyridoxal. Pyridoxamine + H2O + Oxygen <=> Pyridoxal + Ammonia + Hydrogen peroxide (R01710, EC 1.4.3.5). Catalysed by pyridoxamine 5'-phosphate oxidase: Pse7367_0473.
  Pyridoxine <=> Pyridoxal. Pyridoxine + Oxygen <=> Pyridoxal + Hydrogen peroxide (R01711, EC 1.4.3.5). Catalysed by pyridoxamine 5'-phosphate oxidase: Pse7367_0473.
  L-Homoserine <=> O-Phospho-L-homoserine. ATP + L-Homoserine <=> ADP + O-Phospho-L-homoserine (R01771, EC 2.7.1.39). Catalysed by homoserine kinase: Pse7367_2211.
  O-Phospho-L-homoserine <=> L-Threonine. O-Phospho-L-homoserine + H2O <=> L-Threonine + Orthophosphate (R01466, EC 4.2.3.1). Catalysed by threonine synthase: Pse7367_0712, Pse7367_1217.
  L-Homoserine <=> L-Aspartate 4-semialdehyde. L-Homoserine + NAD+ <=> L-Aspartate 4-semialdehyde + NADH + H+ (R01773, EC 1.1.1.3). Catalysed by homoserine dehydrogenase: Pse7367_1198.
  L-Homoserine <=> L-Aspartate 4-semialdehyde. L-Homoserine + NADP+ <=> L-Aspartate 4-semialdehyde + NADPH + H+ (R01775, EC 1.1.1.3). Catalysed by homoserine dehydrogenase: Pse7367_1198.
  (S)-Lactate <=> Pyruvate. (S)-Lactate + NAD+ <=> Pyruvate + NADH + H+ (R00703, EC 1.1.1.27). Catalysed by L-lactate dehydrogenase: Pse7367_2628.
  LL-2,6-Diaminoheptanedioate <=> meso-2,6-Diaminoheptanedioate (R02735, EC 5.1.1.7). Catalysed by diaminopimelate epimerase: Pse7367_2412.
  meso-2,6-Diaminoheptanedioate <=> L-Lysine. meso-2,6-Diaminoheptanedioate <=> L-Lysine + CO2 (R00451, EC 4.1.1.20). Catalysed by diaminopimelate decarboxylase: Pse7367_2002.
  Geraniol <=> Geranial. Geraniol + NADP+ <=> Geranial + NADPH + H+ (R03581, EC 1.1.1.183). Catalysed by alcohol/geraniol dehydrogenase (NADP+): Pse7367_0781.
  2,3,4,5-Tetrahydrodipicolinate <=> (2S,4S)-4-Hydroxy-2,3,4,5-tetrahydrodipicolinate. 2,3,4,5-Tetrahydrodipicolinate + NAD+ + H2O <=> (2S,4S)-4-Hydroxy-2,3,4,5-tetrahydrodipicolinate + NADH + H+ (R04198, EC 1.17.1.8). Catalysed by 4-hydroxy-tetrahydrodipicolinate reductase: Pse7367_0885.
  2,3,4,5-Tetrahydrodipicolinate <=> (2S,4S)-4-Hydroxy-2,3,4,5-tetrahydrodipicolinate. 2,3,4,5-Tetrahydrodipicolinate + NADP+ + H2O <=> (2S,4S)-4-Hydroxy-2,3,4,5-tetrahydrodipicolinate + NADPH + H+ (R04199, EC 1.17.1.8). Catalysed by 4-hydroxy-tetrahydrodipicolinate reductase: Pse7367_0885.
  Protoanemonin <=> cis-Acetylacrylate. Protoanemonin + H2O <=> cis-Acetylacrylate (R05510, EC 3.1.1.45). Catalysed by carboxymethylenebutenolidase: Pse7367_2263.
  N-Succinyl-LL-2,6-diaminoheptanedioate <=> N-Succinyl-2-L-amino-6-oxoheptanedioate. N-Succinyl-LL-2,6-diaminoheptanedioate + 2-Oxoglutarate <=> N-Succinyl-2-L-amino-6-oxoheptanedioate + L-Glutamate (R04475, EC 2.6.1.17). Catalysed by acetylornithine/N-succinyldiaminopimelate aminotransferase: Pse7367_3291.
  cis-4-Carboxymethylenebut-2-en-4-olide <=> 2-Maleylacetate. cis-4-Carboxymethylenebut-2-en-4-olide + H2O <=> 2-Maleylacetate (R03893, EC 3.1.1.45). Catalysed by carboxymethylenebutenolidase: Pse7367_2263.
  Chloroacetaldehyde <=> Chloroacetic acid. Chloroacetaldehyde + NAD+ + H2O <=> Chloroacetic acid + NADH + H+ (R05286, EC 1.2.1.3). Catalysed by aldehyde dehydrogenase (NAD+): Pse7367_2269.
  trans-3-Chloroallyl aldehyde <=> trans-3-Chloroacrylic acid. trans-3-Chloroallyl aldehyde + H2O <=> trans-3-Chloroacrylic acid + 2 H+ (R05237, EC 1.2.1.3). Catalysed by aldehyde dehydrogenase (NAD+): Pse7367_2269.
  cis-3-Chloroallyl aldehyde <=> cis-3-Chloroacrylic acid. cis-3-Chloroallyl aldehyde + H2O <=> cis-3-Chloroacrylic acid + 2 H+ (R05238, EC 1.2.1.3). Catalysed by aldehyde dehydrogenase (NAD+): Pse7367_2269.
  cis-2-Chloro-4-carboxymethylenebut-2-en-1,4-olide <=> 2-Chloromaleylacetate. cis-2-Chloro-4-carboxymethylenebut-2-en-1,4-olide + H2O <=> 2-Chloromaleylacetate (R05511, EC 3.1.1.45). Catalysed by carboxymethylenebutenolidase: Pse7367_2263.
  trans-4-Carboxymethylenebut-2-en-4-olide <=> 2-Maleylacetate. trans-4-Carboxymethylenebut-2-en-4-olide + H2O <=> 2-Maleylacetate (R06838, EC 3.1.1.45). Catalysed by carboxymethylenebutenolidase: Pse7367_2263.
  Urea-1-carboxylate <=> CO2. Urea-1-carboxylate + H2O <=> 2 CO2 + 2 Ammonia (R00005, EC 3.5.1.54). Catalysed by allophanate hydrolase: Pse7367_1913.
  Biuret <=> Urea-1-carboxylate. Biuret + H2O <=> Urea-1-carboxylate + Ammonia (R05563, EC 3.5.1.84). Catalysed by biuret amidohydrolase: Pse7367_1907.
  2,5-Dichloro-carboxymethylenebut-2-en-4-olide <=> 2,5-Dichloro-4-oxohex-2-enedioate. 2,5-Dichloro-carboxymethylenebut-2-en-4-olide + H2O <=> 2,5-Dichloro-4-oxohex-2-enedioate (R06835, EC 3.1.1.45). Catalysed by carboxymethylenebutenolidase: Pse7367_2263.
  Phenylacetonitrile <=> 2-Phenylacetamide. Phenylacetonitrile + H2O <=> 2-Phenylacetamide (R07854, EC 4.2.1.84). Catalysed by nitrile hydratase subunit alpha: Pse7367_2071; nitrile hydratase subunit beta: Pse7367_1910, Pse7367_2072.
  Bromoxynil <=> 3,5-Dibromo-4-hydroxybenzamide. Bromoxynil + H2O <=> 3,5-Dibromo-4-hydroxybenzamide (R07780, EC 4.2.1.84). Catalysed by nitrile hydratase subunit alpha: Pse7367_2071; nitrile hydratase subunit beta: Pse7367_1910, Pse7367_2072.
  Benzonitrile <=> Benzamide. Benzonitrile + H2O <=> Benzamide (R05596, EC 4.2.1.84). Catalysed by nitrile hydratase subunit alpha: Pse7367_2071; nitrile hydratase subunit beta: Pse7367_1910, Pse7367_2072.
  Nerol <=> cis-Citral. Nerol + NADP+ <=> cis-Citral + NADPH + H+ (R08083, EC 1.1.1.183). Catalysed by alcohol/geraniol dehydrogenase (NADP+): Pse7367_0781.
  5-Fluoromuconolactone <=> 2-Maleylacetate. 5-Fluoromuconolactone + H2O <=> 2-Maleylacetate + Hydrofluoric acid (R08120, EC 3.1.1.45). Catalysed by carboxymethylenebutenolidase: Pse7367_2263.
  4-Fluoromuconolactone <=> 2-Maleylacetate. 4-Fluoromuconolactone + H2O <=> 2-Maleylacetate + Hydrofluoric acid (R08121, EC 3.1.1.45). Catalysed by carboxymethylenebutenolidase: Pse7367_2263.
  2,3,5-Trichlorodienelactone <=> 2,3,5-Trichloromaleylacetate. 2,3,5-Trichlorodienelactone + H2O <=> 2,3,5-Trichloromaleylacetate (R09136, EC 3.1.1.45). Catalysed by carboxymethylenebutenolidase: Pse7367_2263.
  3-Chloro-2-methyldienelactone <=> 3-Chloro-2-methylmaleylacetate. 3-Chloro-2-methyldienelactone + H2O <=> 3-Chloro-2-methylmaleylacetate (R09220, EC 3.1.1.45). Catalysed by carboxymethylenebutenolidase: Pse7367_2263.
  2-Chloro-5-methyl-cis-dienelactone <=> 2-Chloro-5-methylmaleylacetate. 2-Chloro-5-methyl-cis-dienelactone + H2O <=> 2-Chloro-5-methylmaleylacetate (R09222, EC 3.1.1.45). Catalysed by carboxymethylenebutenolidase: Pse7367_2263.

Modules complete in this genome
  Pentose phosphate pathway (Pentose phosphate cycle) (M00004)
  Pentose phosphate pathway, oxidative phase, glucose-6P => ribulose-5P (M00006)
  Pentose phosphate pathway, non-oxidative phase, fructose-6P => ribose-5P (M00007)
  Assimilatory sulfate reduction, sulfate => H2S (M00176)
  Assimilatory nitrate reduction, nitrate => ammonia (M00531)
  CAM (Crassulacean acid metabolism), dark (M00168)
  Reductive pentose phosphate cycle (Calvin cycle) (M00165)
